One subsystem of Path2Models BMID000000140563, a genome-scale metabolic model of Kineococcus radiotolerans (strain ATCC BAA-149 / DSM 14245 / SRS30216): 5 reactions and 4 genes.
The model assigns no subsystems; reactions are grouped by the KEGG pathway of their KEGG reaction, so a group may be only a fragment of its pathway. Arrows are two-way because the pipeline did not curate directions.

reaction | equation | compartment | EC | gene rule | PMID
toluene,NADH:oxygen oxidoreductase (1,2-hydroxylating) | H(+) + NADH(2-) + dioxygen + toluene <=> toluene-cis-1,2-dihydrodiol + NAD(+) | intracellular | 1.14.12.11 | Krad_4109 | -
dienelactone hydrolase | H2O + 3-Chloro-2-methyldienelactone <=> H(+) + 3-chloro-2-methyl-maleylacetate | intracellular | 3.1.1.45 | Krad_3055 | -
dienelactone hydrolase | H2O + 2-chloro-5-methyl-dienelactone <=> H(+) + 2-chloro-5-methyl-maleylacetate | intracellular | 3.1.1.-, 3.1.1.45 | Krad_3055 | -
R05599 | H2O + (E)-2-benzylidenesuccinyl-CoA(5-) <=> 2-carboxymethyl-3-hydroxyphenylpropionyl-CoA | intracellular | 4.2.1.- | MetaCyc_GI4N_4191_MONOMER | -
R09226 | H2O + 4-methyl-3-oxoadipate-enol-lactone <=> H(+) + 4-methyl-3-oxoadipate | intracellular | 3.1.1.-, 3.1.1.24 | MetaCyc_GI4N_4567_MONOMER | -

Subsystem: Toluene degradation